# Cardiolipin Biosynthesis CL(18:2(9Z,12Z)/18:1(8Z)/20:4(5Z,8Z,11Z,14Z)/20:4(5Z,8Z,11Z,14Z)) (PW300785)

Organism: Mus musculus
Category: Metabolic
Propagated by homology from PW219075

## Summary
Cardiolipin (CL) is an important component of the inner mitochondrial membrane where it constitutes about 20% of the total lipid composition. It is essential for the optimal function of numerous enzymes that are involved in mitochondrial energy metabolism (Wikipedia). Cardiolipin biosynthesis occurs mainly in the mitochondria, but there also exists an alternative synthesis route for CDP-diacylglycerol that takes place in the endoplasmic reticulum. This second route may supplement this pathway. All membrane-localized enzymes are coloured dark green in the image. First, dihydroxyacetone phosphate (or glycerone phosphate) from glycolysis is used by the cytosolic enzyme glycerol-3-phosphate dehydrogenase [NAD(+)] to synthesize sn-glycerol 3-phosphate. Second, the mitochondrial outer membrane enzyme glycerol-3-phosphate acyltransferase esterifies an acyl-group to the sn-1 position of sn-glycerol 3-phosphate to form 1-acyl-sn-glycerol 3-phosphate (lysophosphatidic acid or LPA). Third, the enzyme 1-acyl-sn-glycerol-3-phosphate acyltransferase converts LPA into phosphatidic acid (PA or 1,2-diacyl-sn-glycerol 3-phosphate) by esterifying an acyl-group to the sn-2 position of the glycerol backbone. PA is then transferred to the inner mitochondrial membrane to continue cardiolipin synthesis. Fourth, magnesium-dependent phosphatidate cytidylyltransferase catalyzes the conversion of PA into CDP-diacylglycerol. Fifth, CDP-diacylglycerol--glycerol-3-phosphate 3-phosphatidyltransferase synthesizes phosphatidylglycerophosphate (PGP). Sixth, phosphatidylglycerophosphatase and protein-tyrosine phosphatase dephosphorylates PGP to form phosphatidylglycerol (PG). Last, cardiolipin synthase catalyzes the synthesis of cardiolipin by transferring a phosphatidyl group from a second CDP-diacylglycerol to PG. It requires a divalent metal cation cofactor.

## Proteins
Glycerol-3-phosphate dehydrogenase [NAD(+)], cytoplasmic (Gpd1, P13707); Glycerol-3-phosphate dehydrogenase [NAD(+)], cytoplasmic (Gpd1, Q5DTS5); 1-Acyl-sn-glycerol-3-phosphate acyltransferase epsilon (Agpat5, Q9D1E8); 1-acyl-sn-glycerol-3-phosphate acyltransferase epsilon (Agpat5, Q8CGN6); Phosphatidate cytidylyltransferase 2 (Cds2, Q99L43); Phosphatidate cytidylyltransferase 2 (Cds2, Q6NSU1); CDP-diacylglycerol--glycerol-3-phosphate 3-phosphatidyltransferase, mitochondrial (Pgs1, Q8BHF7); CDP-diacylglycerol--glycerol-3-phosphate 3-phosphatidyltransferase, mitochondrial (Pgs1, Q8R4R7); Phosphatidylglycerophosphatase and protein-tyrosine phosphatase 1 (Ptpmt1, Q66GT5); Phosphatidylglycerophosphatase and protein-tyrosine phosphatase 1 (Ptpmt1, Q9D622); Glycerol-3-phosphate acyltransferase; Cardiolipin synthase

## Genes in the diagram
Gpam, Crls1

## Metabolites
CDP-DG(20:4(5Z,8Z,11Z,14Z)/20:4(5Z,8Z,11Z,14Z)); Coenzyme A; Cytidine monophosphate; Cytidine triphosphate; Dihydroxyacetone phosphate; Glycerol 3-phosphate; Hydrogen Ion; Linoleoyl-CoA; LysoPA(18:2(9Z,12Z)/0:0); NAD; NADH; PG(16:0/16:0); Phosphate; Pyrophosphate; Water

## Reactions among these elements
1. Dihydroxyacetone phosphate + NADH => Glycerol 3-phosphate + NAD; catalysed by Glycerol-3-phosphate dehydrogenase [NAD(+)], cytoplasmic (Gpd1)
2. Linoleoyl-CoA + Glycerol 3-phosphate => Coenzyme A + LysoPA(18:2(9Z,12Z)/0:0); catalysed by Glycerol-3-phosphate acyltransferase (Gpam), glycerol-3-phosphate acyltransferase